Cardiolipin Biosynthesis CL(16:0/22:5(7Z,10Z,13Z,16Z,19Z)/18:1(11Z)/16:0) (SMP0068858, PW069871)

Organism: Mus musculus
Category: Metabolite Pathway / Metabolic
Propagated by homology from SMP0027409

Summary:
Cardiolipin (CL) is an important component of the inner mitochondrial membrane where it constitutes about 20% of the total lipid composition. It is essential for the optimal function of numerous enzymes that are involved in mitochondrial energy metabolism (Wikipedia). Cardiolipin biosynthesis occurs mainly in the mitochondria, but there also exists an alternative synthesis route for CDP-diacylglycerol that takes place in the endoplasmic reticulum. This second route may supplement this pathway. All membrane-localized enzymes are coloured dark green in the image. First, dihydroxyacetone phosphate (or glycerone phosphate) from glycolysis is used by the cytosolic enzyme glycerol-3-phosphate dehydrogenase [NAD(+)] to synthesize sn-glycerol 3-phosphate. Second, the mitochondrial outer membrane enzyme glycerol-3-phosphate acyltransferase esterifies an acyl-group to the sn-1 position of sn-glycerol 3-phosphate to form 1-acyl-sn-glycerol 3-phosphate (lysophosphatidic acid or LPA). Third, the enzyme 1-acyl-sn-glycerol-3-phosphate acyltransferase converts LPA into phosphatidic acid (PA or 1,2-diacyl-sn-glycerol 3-phosphate) by esterifying an acyl-group to the sn-2 position of the glycerol backbone. PA is then transferred to the inner mitochondrial membrane to continue cardiolipin synthesis. Fourth, magnesium-dependent phosphatidate cytidylyltransferase catalyzes the conversion of PA into CDP-diacylglycerol. Fifth, CDP-diacylglycerol--glycerol-3-phosphate 3-phosphatidyltransferase synthesizes phosphatidylglycerophosphate (PGP). Sixth, phosphatidylglycerophosphatase and protein-tyrosine phosphatase dephosphorylates PGP to form phosphatidylglycerol (PG). Last, cardiolipin synthase catalyzes the synthesis of cardiolipin by transferring a phosphatidyl group from a second CDP-diacylglycerol to PG. It requires a divalent metal cation cofactor.

Reactions and transport:
1. NADH + Dihydroxyacetone phosphate + Hydrogen Ion => NAD + Glycerol 3-phosphate; enzyme: Glycerol-3-phosphate dehydrogenase [NAD(+)], cytoplasmic (Gpd1)
2. Palmityl-CoA + Glycerol 3-phosphate => Coenzyme A + LPA(16:0/0:0); enzyme: Glycerol-3-phosphate acyltransferase 1, mitochondrial (Gpam)
3. Clupanodonoyl-CoA + LPA(16:0/0:0) => Coenzyme A + PA(16:0/22:5(7Z,10Z,13Z,16Z,19Z)); enzyme: 1-acyl-sn-glycerol-3-phosphate acyltransferase epsilon (Agpat5)
4. Transport: PA(16:0/22:5(7Z,10Z,13Z,16Z,19Z)) [Mitochondrial Outer Membrane] => PA(16:0/22:5(7Z,10Z,13Z,16Z,19Z)) [Mitochondrial Inner Membrane]
5. PA(16:0/22:5(7Z,10Z,13Z,16Z,19Z)) + Cytidine triphosphate => CDP-DG(16:0/22:5(7Z,10Z,13Z,16Z,19Z)) + Pyrophosphate; enzyme: Phosphatidate cytidylyltransferase 2 (Cds2); EC 2.7.7.41
6. CDP-DG(16:0/22:5(7Z,10Z,13Z,16Z,19Z)) + Glycerol 3-phosphate => Cytidine monophosphate + PGP(16:0/22:5(7Z,10Z,13Z,16Z,19Z)); enzyme: CDP-diacylglycerol--glycerol-3-phosphate 3-phosphatidyltransferase, mitochondrial (Pgs1); EC 2.7.8.5
7. Water + PGP(16:0/22:5(7Z,10Z,13Z,16Z,19Z)) => PG(16:0/22:5(7Z,10Z,13Z,16Z,19Z)) + Phosphate; enzyme: Phosphatidylglycerophosphatase and protein-tyrosine phosphatase 1 (Ptpmt1)
8. CDP-DG(18:1(11Z)/16:0) + PG(16:0/22:5(7Z,10Z,13Z,16Z,19Z)) => Cytidine monophosphate + CL(16:0/22:5(7Z,10Z,13Z,16Z,19Z)/18:1(11Z)/16:0); enzyme: Cardiolipin synthase (CMP-forming) (Crls1)

Linked pathways:
Glycolysis via Dihydroxyacetone phosphate

Proteins:
Glycerol-3-phosphate acyltransferase 1, mitochondrial (Gpam, Q61586); Phosphatidylglycerophosphatase and protein-tyrosine phosphatase 1 (Ptpmt1, Q66GT5); CDP-diacylglycerol--glycerol-3-phosphate 3-phosphatidyltransferase, mitochondrial (Pgs1, Q8BHF7); Phosphatidate cytidylyltransferase 2 (Cds2, Q99L43); 1-acyl-sn-glycerol-3-phosphate acyltransferase epsilon (Agpat5, Q9D1E8); Cardiolipin synthase (CMP-forming) (Crls1, Q80ZM8); Glycerol-3-phosphate dehydrogenase [NAD(+)], cytoplasmic (Gpd1, P13707)

Metabolites:
CDP-DG(16:0/22:5(7Z,10Z,13Z,16Z,19Z)); CDP-DG(18:1(11Z)/16:0); CL(16:0/22:5(7Z,10Z,13Z,16Z,19Z)/18:1(11Z)/16:0); Clupanodonoyl-CoA; Coenzyme A; Cytidine monophosphate; Cytidine triphosphate; Dihydroxyacetone phosphate; Glycerol 3-phosphate; Hydrogen Ion; LPA(16:0/0:0); NAD; NADH; PA(16:0/22:5(7Z,10Z,13Z,16Z,19Z)); PG(16:0/22:5(7Z,10Z,13Z,16Z,19Z)); PGP(16:0/22:5(7Z,10Z,13Z,16Z,19Z)); Palmityl-CoA; Phosphate; Pyrophosphate; Water

References:
PMID 22409430